Pseudomonas_putida_KT2440_SEED_model (yw595/SEED): Nicotinate and nicotinamide metabolism
Organism: Pseudomonas putida KT2440
12 reactions and 8 genes.
The model file names no subsystems; reactions are grouped by the subsystem or pathway that their identifiers have in BiGG, VMH, KEGG or MetaCyc, so a group may be only a fragment of its pathway.

reaction | equation | compartment | EC | gene rule | PMID
rxn00338_2: L-aspartate oxidase | O2 + L-Aspartate => H2O2 + H+ + Iminoaspartate | cytosol | 1.4.3.16 | peg.1414 | -
rxn02988_2: quinolinate synthase | Glycerone-phosphate + Iminoaspartate => 2 H2O + Phosphate + H+ + Quinolinate | cytosol | 2.5.1.72 | peg.1221 | -
rxn02402_2: Nicotinate-nucleotide:pyrophosphate phosphoribosyltransferase | 2 H+ + PRPP + Quinolinate => CO2 + PPi + Nicotinate ribonucleotide | cytosol | 2.4.2.19 | peg.778 | -
rxn02155_2: ATP:nicotinamide-nucleotide adenylyltransferase | ATP + Nicotinate ribonucleotide <=> PPi + Deamido-NAD | cytosol | 2.7.7.18 | peg.4745 | -
rxn00190_2: Deamido-NAD+:L-glutamine amido-ligase (AMP-forming) | H2O + ATP + L-Glutamine + Deamido-NAD => NAD + PPi + AMP + L-Glutamate | cytosol | 6.3.5.1 | peg.4804 | -
rxn00077_2: ATP:NAD+ 2'-phosphotransferase | ATP + NAD <=> NADP + ADP | cytosol | 2.7.1.23 | peg.1992 | -
rxn08981_2: nicotinic acid mononucleotide pyrophosphorylase | H2O + ATP + PRPP + Niacin => ADP + Phosphate + PPi + Nicotinate ribonucleotide | cytosol | 2.4.2.11 | peg.4803 | -
rxn00083_2: NADPH:NAD+ oxidoreductase (B-specific) | NAD + NADPH => NADH + NADP | cytosol | 1.6.1.2 | peg.2130 | -
rxn12746_2: 6-hydroxynicotinic acid monooxygenase | NADH + O2 + 2 H+ + 6-Hydroxynicotinate => H2O + NAD + CO2 + 2,5-Dihydroxypyridine | cytosol | 1.14.13.114 | unknown gene | -
rxn12749_2: 2,5-dihydroxypyridine dioxygenase. | O2 + 2,5-Dihydroxypyridine <=> H+ + N-Formyl maleamic acid | cytosol | 1.13.11.9 | unknown gene | -
rxn12748_2: N-Formyl maleate deformylase | H2O + N-Formyl maleamic acid <=> Formate + H+ + Maleamate | cytosol | 3.5.1.106 | unknown gene | -
rxn02523_2: Pyrazinamidase | H2O + Maleamate => NH3 + Maleate | cytosol | 3.5.1.- | unknown gene | -